Pathway: Chlorocyclohexane and chlorobenzene degradation - Alteromonas mediterranea MED64
KEGG pathway amag00361
Organism: Alteromonas mediterranea MED64 (Prokaryotes > Bacteria > other Gammaproteobacteria > Alteromonas)
Genes are placed on KEGG's reference pathway by orthology. The organism may not use every step.
Class: Metabolism > Xenobiotics biodegradation and metabolism

## Reactions
1,3,4,6-Tetrachloro-1,4-cyclohexadiene => 2,4,5-Trichloro-2,5-cyclohexadiene-1-ol. 1,3,4,6-Tetrachloro-1,4-cyclohexadiene + H2O <=> 2,4,5-Trichloro-2,5-cyclohexadiene-1-ol + Hydrochloric acid (R05369, EC 3.8.1.5). Catalysed by haloalkane dehalogenase: I533_08400.
2,4,5-Trichloro-2,5-cyclohexadiene-1-ol => 2,5-Dichloro-2,5-cyclohexadiene-1,4-diol. 2,4,5-Trichloro-2,5-cyclohexadiene-1-ol + H2O <=> 2,5-Dichloro-2,5-cyclohexadiene-1,4-diol + Hydrochloric acid (R05370, EC 3.8.1.5). Catalysed by haloalkane dehalogenase: I533_08400.
Chloroacetic acid => Glycolate. Chloroacetic acid + H2O <=> Glycolate + Hydrochloric acid (R05287, EC 3.8.1.2). Catalysed by 2-haloacid dehalogenase: I533_01795, I533_08270.
beta-1,2,3,4,5,6-Hexachlorocyclohexane => beta-2,3,4,5,6-Pentachlorocyclohexanol. beta-1,2,3,4,5,6-Hexachlorocyclohexane + H2O <=> beta-2,3,4,5,6-Pentachlorocyclohexanol + Hydrochloric acid (R07669, EC 3.8.1.5). Catalysed by haloalkane dehalogenase: I533_08400.
beta-2,3,4,5,6-Pentachlorocyclohexanol => beta-2,3,5,6-Tetrachloro-1,4-cyclohexanediol. beta-2,3,4,5,6-Pentachlorocyclohexanol + H2O <=> beta-2,3,5,6-Tetrachloro-1,4-cyclohexanediol + Hydrochloric acid (R07670, EC 3.8.1.5). Catalysed by haloalkane dehalogenase: I533_08400.
